One subsystem of 2024856.0 (lanl/friendlyNets), a genome-scale metabolic model of Roseibacillus sp.: 7 reactions and 10 genes.
The model file names no subsystems; reactions are grouped by the subsystem or pathway that their identifiers have in BiGG, VMH, KEGG or MetaCyc, so a group may be only a fragment of its pathway.

- Hydroxypyruvate <-> Tartronate semialdehyde in the cytosol. hydroxypyruvate aldose-ketose-isomerase (EC 5.3.1.22), encoded by MCH2063380.1 or MCH2063815.1.
- 2 H2O + O2 -> 2 H2O2 in the cytosol. hydrogen-peroxide:hydrogen-peroxide oxidoreductase (EC 1.11.1.21, 1.11.1.6), encoded by MCH2064413.1.
- 4-Hydroxy-2-oxoglutarate <-> Pyruvate + Glyoxalate in the cytosol. 4-hydroxy-2-oxoglutarate glyoxylate-lyase (pyruvate-forming) (EC 4.1.3.16, 4.1.3.42), encoded by MCH2063947.1 and MCH2063947.1.
- H2O + 10-Formyltetrahydrofolate -> Formate + H+ + Tetrahydrofolate in the cytosol. 10-Formyltetrahydrofolate amidohydrolase (EC 3.5.1.10), encoded by MCH2065261.1.
- NAD + Formate -> NADH + CO2 in the cytosol. Formate:NAD+ oxidoreductase (EC 1.17.1.9, 1.2.1.2), encoded by MCH2062369.1.
- 2-Phosphoglycolate + H2O -> Phosphate + Glycolate in the cytosol. 2-Phosphoglycolate phosphohydrolase (EC 3.1.3.18), encoded by MCH2062802.1 or MCH2064242.1.
- Glycolate + O2 -> H2O2 + Glyoxalate in the cytosol. Glycolate:oxygen 2-oxidoreductase (EC 1.1.3.15), encoded by MCH2062224.1 or MCH2063323.1.

Subsystem: Glyoxylate and dicarboxylate metabolism